Pentose phosphate pathway in an organism or community that the file does not name
Subsystem of Model Exported from COBRA Toolbox (emilpaulitz/PCM), a genome-scale metabolic model of an organism or community that the file does not name. It holds 8 reactions and 6 genes.

reaction | equation | compartment | EC | gene rule | PMID
6-Phosphogluconolactonase | H2O, water + Glucono-delta-lactone-6-phosphate → H+, proton + 6-Phospho-D-gluconate | chloroplast | 3.1.1.31 | ATBla_1_5G31270 | -
ATP:D-fructose-6-phosphate 1-phosphotransferase | Adenosine 5-triphosphate + H+, proton + D-Fructose 6-phosphate → Adenosine 5-diphosphate + Fructose 1,6-bisphosphate | chloroplast | 2.7.1.11 | ATBla_1_2G22350 or ATBla_1_5G60310 | -
D-Ribose 1,5-phosphomutase | alpha-D-Ribose 1-phosphate ⇌ 2 H+, proton + D-Ribose 5-phosphate | chloroplast | 5.4.2.2 | At5g51820 | -
D-glyceraldehyde 3-phosphate:NADP+ oxidoreductase | H2O, water + NADP+ + Glyceraldehyde 3-phosphate → NADPH + 2 H+, proton + 3-Phosphoglycerate | chloroplast | 1.2.1.9, 1.2.1.90 | - | -
beta-D-glucose:NAD+ 1-oxoreductase | NAD+ + beta-D-Glucose → NADH + H+, proton + D-Glucono-1,5-lactone | chloroplast | 1.1.1.47 | GRMZM2G177077_T01.CDS | -
D-glucono-1,5-lactone lactonohydrolase | H2O, water + D-Glucono-1,5-lactone → D-Gluconic acid | chloroplast | 3.1.1.17 | - | -
ATP:D-gluconate 6-phosphotransferase | Adenosine 5-triphosphate + D-Gluconic acid → Adenosine 5-diphosphate + 2 H+, proton + 6-Phospho-D-gluconate | chloroplast | 2.7.1.12 | Potri.019G048200 | -
beta-D-glucose:NADP+ 1-oxoreductase | NADP+ + beta-D-Glucose → NADPH + H+, proton + D-Glucono-1,5-lactone | chloroplast | 1.1.1.47 | GRMZM2G177077_T01.CDS | -

Genes: ATBla_1_2G22350, ATBla_1_5G60310, ATBla_1_5G31270, At5g51820, GRMZM2G177077_T01.CDS, Potri.019G048200